One subsystem of 28152.31 (emmamglass/ProbioticsAndWomensHealth), a genome-scale metabolic model of Yersinia kristensenii: 10 reactions and 4 genes.
The model file names no subsystems; reactions are grouped by the subsystem or pathway that their identifiers have in BiGG, VMH, KEGG or MetaCyc, so a group may be only a fragment of its pathway.
Gene identifiers with a prefix, such as bop:AXW83_12820, appear to be sequence matches in KEGG and can belong to other species.

- trans-4-Carboxymethylenebut-2-en-4-olide + H2O <-> Maleylacetate + H+ in the cytosol. 4-carboxymethylenebut-2-en-4-olide lactonohydrolase (EC 3.1.1.45), encoded by bop:AXW83_12820 or yfr:AW19_2954.
- 4-Carboxymethylenebut-2-en-4-olide + H2O <-> H+ + Maleylacetate in the cytosol. 4-Carboxymethylenebut-2-en-4-olide lactonohydrolase (EC 3.1.1.45), encoded by bop:AXW83_12820 or yfr:AW19_2954.
- 2,5-Dichloro-carboxymethylenebut-2-en-4-olide + H2O -> 2,5-Dichloro-4-oxohex-2-enedioate + H+ in the cytosol. 4-carboxymethylenebut-2-en-4-olide lactonohydrolase (EC 3.1.1.45), encoded by bop:AXW83_12820 or yfr:AW19_2954.
- 2,3,5-Trichlorodienelactone + H2O -> 2,3,5-Trichloromaleylacetate + H+ in the cytosol. 2,3,5-trichlorodienelactone lactonohydrolase (EC 3.1.1.45), encoded by bop:AXW83_12820 or yfr:AW19_2954.
- Protoanemonin + H2O <-> cis-Acetylacrylate + H+ in the cytosol. Protoanemonin lactonohydrolase (EC 3.1.1.45), encoded by bop:AXW83_12820 or yfr:AW19_2954.
- Chloroacetic acid + H2O <-> Glycolate + H+ + Cl- in the cytosol. Chloroacetic acid halidohydrolase (EC 3.8.1.2, 3.8.1.3), encoded by mff:MFFC18_14860.
- 2,4,5-Trichloro-2,5-cyclohexadiene-1-ol + H2O <-> 2,5-Dichloro-2,5-cyclohexadiene-1,4-diol + H+ + Cl- in the cytosol. LINB2-RXN (EC 3.8.1.5), encoded by dia:Dtpsy_1592.
- 1,3,4,6-Tetrachloro-1,4-cyclohexadiene + H2O <-> H+ + Cl- + 2,4,5-Trichloro-2,5-cyclohexadiene-1-ol in the cytosol. 1,3,4,6-Tetrachloro-1,4-cyclohexadiene chlorohydrolase (EC 3.8.1.5), encoded by dia:Dtpsy_1592.
- beta-BHC + H2O <-> beta-2,3,4,5,6-Pentachlorocyclohexanol + H+ + Cl- in the cytosol. beta-hexachlorocyclohexane halidohydrolase (EC 3.8.1.5), encoded by dia:Dtpsy_1592.
- H2O + beta-2,3,4,5,6-Pentachlorocyclohexanol <-> beta-2,3,5,6-Tetrachloro-1,4-cyclohexanediol + H+ + Cl- in the cytosol. beta-2,3,4,5,6-Pentachlorocyclohexanol halidohydrolase (EC 3.8.1.5), encoded by dia:Dtpsy_1592.

Subsystem: Chlorocyclohexane and chlorobenzene degradation